4-deoxy-L-threo-hex-4-enopyranuronate degradation in an organism or community that the file does not name
Subsystem of GCA_002925905.1 (dienerlab/2026_strain_course), a genome-scale metabolic model of an organism or community that the file does not name. It holds 8 reactions and 13 genes.

1. ATP:2-dehydro-3-deoxy-D-gluconate 6-phosphotransferase, EC 2.7.1.178, 2.7.1.45
   ATP + 2-keto-3-deoxygluconate → H+ + ADP + 2-Keto-3-deoxy-6-phosphogluconate  (cytosol)
   Genes: PRDB01000001_1_10 or PRDB01000025_1_61

2. 2-dehydro-3-deoxy-D-gluconate-6-phosphate D-glyceraldehyde-3-phosphate-lyase, EC 4.1.2.55, 4.1.2.14
   2-Keto-3-deoxy-6-phosphogluconate ⇌ Pyruvate + Glyceraldehyde3-phosphate  (cytosol)
   Genes: PRDB01000001_1_729 or PRDB01000002_1_393 or PRDB01000015_1_18

3. 2-dehydro-3-deoxy-D-galactonate-6-phosphate D-glyceraldehyde-3-phosphate-lyase (pyruvate-forming), EC 4.1.2.55, 4.1.2.14
   2-Dehydro-3-deoxy-D-galactonate 6-phosphate ⇌ Pyruvate + Glyceraldehyde3-phosphate  (cytosol)
   Genes: PRDB01000001_1_729 or PRDB01000002_1_393 or PRDB01000015_1_18

4. D-4-Hydroxy-2-oxoglutarate glyoxylate-lyase, EC 4.1.1.112
   (2R)-2-hydroxy-4-oxopentanedioate ⇌ Pyruvate + Glyoxalate  (cytosol)
   Genes: PRDB01000001_1_729 or PRDB01000001_1_990 or PRDB01000001_1_991 or PRDB01000002_1_393 or PRDB01000004_1_274 or PRDB01000004_1_275 or PRDB01000015_1_18

5. 2-Dehydro-3-deoxy-D-gluconate:NAD+ 5-oxidoreductase, EC 1.1.1.125
   NAD + 2-keto-3-deoxygluconate ⇌ H+ + NADH + 2,5-Diketo-3-deoxy-D-gluconate  (cytosol)
   Genes: PRDB01000010_1_16 or PRDB01000015_1_99 or PRDB01000021_1_75

6. 5-Dehydro-4-deoxy-D-glucuronate ketol-isomerase, EC 5.3.1.17
   5-Dehydro-4-deoxy-D-glucuronate ⇌ 2,5-Diketo-3-deoxy-D-gluconate  (cytosol)
   Genes: PRDB01000002_1_447

7. 4-deoxy-L-threo-5-hexulose uronate isomerase, EC 5.3.1.17
   5-keto-4-deoxyuronate ⇌ 2,5-diketo-3-deoxygluconate  (cytosol)
   Genes: PRDB01000002_1_447

8. ATP:2-dehydro-3-deoxy-D-gluconate 6-phosphotransferase, EC 2.7.1.178, 2.7.1.45
   ATP + 2-keto-3-deoxygluconate → H+ + ADP + 2-Dehydro-3-deoxy-D-galactonate 6-phosphate  (cytosol)
   Genes: PRDB01000001_1_10 or PRDB01000025_1_61